Path2Models BMID000000141516: Isoquinoline alkaloid biosynthesis
Organism: Kocuria rhizophila (strain ATCC 9341 / DSM 348 / NBRC 103217 / DC2201)
3 reactions and 6 genes.
The model assigns no subsystems; reactions are grouped by the KEGG pathway of their KEGG reaction, so a group may be only a fragment of its pathway. Arrows are two-way because the pipeline did not curate directions.

reaction | equation | compartment | EC | gene rule | PMID
4-(2-Aminoethyl)-1,2-benzenediol:oxygen oxidoreductase(deaminating)(flavin-containing) | H2O + dopamine + dioxygen ⇌ 3,4-dihydroxyphenylacetaldehyde + NH4(+) + hydrogen peroxide | intracellular | 1.4.3.21, 1.4.3.4, 1.4.3.6, 1.4.9.2 | KRH_17330 | -
L-Tyrosine:oxygen oxidoreductase (deaminating) | H(+) + H2O + dioxygen + L-tyrosine zwitterion ⇌ H(+) + NH4(+) + 3-(4-hydroxyphenyl)pyruvate + hydrogen peroxide | intracellular | 1.4.3.2 | KRH_03430 or KRH_15740 or KRH_20190 | -
L-tyrosine:2-oxoglutarate aminotransferase | 2-oxoglutarate + L-tyrosine zwitterion ⇌ 3-(4-hydroxyphenyl)pyruvate + L-glutamate | intracellular | 2.6.1.1, 2.6.1.5, 2.6.1.57, 2.6.1.9 | KRH_03430 or KRH_15740 or KRH_20190 or MetaCyc_GJ8F_351_MONOMER or MetaCyc_GJ8F_2073_MONOMER | -

Genes: KRH_17330, KRH_03430, KRH_15740, KRH_20190, MetaCyc_GJ8F_351_MONOMER, MetaCyc_GJ8F_2073_MONOMER